BiGGr 562_61711: Arginine and proline metabolism
Organism: Escherichia coli (genome 562.61711)
38 reactions and 38 genes.
The model file names no subsystems; reactions are grouped by the subsystem or pathway that their identifiers have in BiGG, VMH, KEGG or MetaCyc, so a group may be only a fragment of its pathway.

1. acetylornithine deacetylase (ACODA), EC 3.5.1.14, 3.5.1.16
   N(2)-acetyl-L-ornithine + H2O -> acetate + L-ornithinium(1+)  (cytosol)
   Genes: GDFGGECI_02849

2. ornithine carbamoyltransferase (OCBT2i)
   carbamoyl phosphate(2-) + L-ornithinium(1+) <-> L-citrulline + hydron + phosphate  (cytosol)
   Genes: GDFGGECI_03254 or GDFGGECI_03254

3. argininosuccinate synthase (ARGSS), EC 6.3.4.5
   L-aspartate(1-) + ATP(4-) + L-citrulline -> adenosine 5'-monophosphate(2-) + (N(omega)-L-arginino)succinate(1-) + hydron + diphosphate(3-)  (cytosol)
   Genes: GDFGGECI_01965

4. argininosuccinate lyase (ARGSL), EC 4.3.2.1
   (N(omega)-L-arginino)succinate(1-) <-> L-argininium(1+) + fumarate(2-)  (cytosol)
   Genes: GDFGGECI_02852

5. arginine decarboxylase (ARGDC), EC 4.1.1.19
   L-argininium(1+) + hydron -> agmatinium(2+) + CO2  (cytosol)
   Genes: GDFGGECI_03042

6. agmatinase (AGMT), EC 3.5.3.11
   agmatinium(2+) + H2O -> 1,4-butanediammonium + carbamimidic acid  (cytosol)
   Genes: GDFGGECI_01685

7. Putrescine Transaminase (PTRCTA), EC 2.6.1.29, 2.6.1.82
   2-oxoglutarate(2-) + 1,4-butanediammonium -> 4-ammoniobutanal + L-glutamate(1-)  (cytosol)
   Genes: GDFGGECI_01876

8. Aminobutyraldehyde dehydrogenase (ABUTD), EC 1.2.1.-, 1.2.1.19, 1.2.1.3
   4-ammoniobutanal + H2O + NAD(1-) -> gamma-aminobutyric acid + 2 hydron + NADH(2-)  (cytosol)
   Genes: GDFGGECI_00153

9. 4-aminobutyrate transaminase (ABTA), EC 2.6.1.19
   gamma-aminobutyric acid + 2-oxoglutarate(2-) -> L-glutamate(1-) + 4-oxobutanoate  (cytosol)
   Genes: GDFGGECI_01390

10. acetylornithine transaminase (ACOTA), EC 2.6.1.11
   N(2)-acetyl-L-ornithine + 2-oxoglutarate(2-) <-> 2-acetamido-5-oxopentanoate + L-glutamate(1-)  (cytosol)
   Genes: GDFGGECI_00403 or GDFGGECI_02151 or GDFGGECI_01390

11. N-acetyl-g-glutamyl-phosphate reductase (AGPR), EC 1.2.1.38
   2-acetamido-5-oxopentanoate + NADP(3-) + phosphate <-> N-acetyl-L-gamma-glutamyl phosphate(3-) + hydron + NADPH(4-)  (cytosol)
   Genes: GDFGGECI_02850

12. glutamate-5-semialdehyde dehydrogenase (G5SD), EC 1.2.1.41
   L-gamma-glutamyl phosphate(2-) + hydron + NADPH(4-) -> L-glutamic 5-semialdehyde zwitterion + NADP(3-) + phosphate  (cytosol)
   Genes: GDFGGECI_03742

13. L-glutamate 5-semialdehyde dehydratase (spontaneous) (G5SADs)
   L-glutamic 5-semialdehyde zwitterion -> (S)-1-pyrroline-5-carboxylate + H2O + hydron  (cytosol)
   Genes: none (spontaneous)

14. adenosylmethionine decarboxylase (ADMDC), EC 4.1.1.50
   (S)-S-adenosyl-L-methionine + hydron -> S-adenosylmethioninaminium + CO2  (cytosol)
   Genes: GDFGGECI_03584

15. spermidine synthase (SPMS), EC 2.5.1.16
   S-adenosylmethioninaminium + 1,4-butanediammonium -> 5'-S-methyl-5'-thioadenosine + hydron + spermidine(3+)  (cytosol)
   Genes: GDFGGECI_03585

16. methylthioadenosine nucleosidase (MTAN), EC 3.2.2.16, 3.2.2.9
   5'-S-methyl-5'-thioadenosine + H2O -> S-methyl-5-thio-D-ribofuranose + adenine  (cytosol)
   Genes: GDFGGECI_03628

17. pyrroline-5-carboxylate reductase (P5CR), EC 1.5.1.2
   (S)-1-pyrroline-5-carboxylate + 2 hydron + NADPH(4-) -> NADP(3-) + L-proline  (cytosol)
   Genes: GDFGGECI_03842

18. succinate-semialdehyde dehydrogenase (NADP) (SSALy), EC 1.2.1.16, 1.2.1.79
   H2O + NADP(3-) + 4-oxobutanoate -> 2 hydron + NADPH(4-) + succinate(2-)  (cytosol)
   Genes: GDFGGECI_00209 or GDFGGECI_01389

19. Succinylarginine dihydrolase (SADH), EC 3.5.3.23
   2 H2O + 2 hydron + N(2)-(3-carboxylatopropionyl)-L-arginine(1-) -> CO2 + 2 ammonium + N(2)-succinyl-L-ornithinate(1-)  (cytosol)
   Genes: GDFGGECI_00400

20. Succinylornithine transaminase (SOTA), EC 2.6.1.81
   2-oxoglutarate(2-) + N(2)-succinyl-L-ornithinate(1-) -> L-glutamate(1-) + N-succinyl-L-glutamic 5-semialdehyde(2-)  (cytosol)
   Genes: GDFGGECI_00403

21. glutamate 5-kinase (GLU5K), EC 2.7.2.11
   ATP(4-) + L-glutamate(1-) -> ADP(3-) + L-gamma-glutamyl phosphate(2-)  (cytosol)
   Genes: GDFGGECI_03741

22. N-acetylglutamate synthase (ACGS), EC 2.3.1.1
   acetyl-CoA(4-) + L-glutamate(1-) -> N-acetyl-L-glutamate(2-) + coenzyme A(4-) + hydron  (cytosol)
   Genes: GDFGGECI_01581

23. acetylglutamate kinase (ACGK), EC 2.7.2.8
   N-acetyl-L-glutamate(2-) + ATP(4-) -> N-acetyl-L-gamma-glutamyl phosphate(3-) + ADP(3-)  (cytosol)
   Genes: GDFGGECI_02851

24. Ornithine Decarboxylase (ORNDC), EC 4.1.1.17
   hydron + L-ornithinium(1+) -> CO2 + 1,4-butanediammonium  (cytosol)
   Genes: GDFGGECI_01712 or GDFGGECI_04133

25. Succinylglutamic semialdehyde dehydrogenase (SGSAD), EC 1.2.1.71
   H2O + NAD(1-) + N-succinyl-L-glutamic 5-semialdehyde(2-) -> 2 hydron + NADH(2-) + N-(3-carboxylatopropanoyl)-L-glutamate(3-)  (cytosol)
   Genes: GDFGGECI_00401

26. Succinylglutamate desuccinylase (SGDS), EC 3.5.1.96
   H2O + N-(3-carboxylatopropanoyl)-L-glutamate(3-) -> L-glutamate(1-) + succinate(2-)  (cytosol)
   Genes: GDFGGECI_00399

27. Proline dehydrogenase (q8) (PROD3)
   L-proline + ubiquinone-8 -> (S)-1-pyrroline-5-carboxylate + hydron + ubiquinol-8  (cytosol)
   Genes: GDFGGECI_04434

28. 1-pyrroline-5-carboxylate dehydrogenase (P5CD), EC 1.2.1.88, 1.5.1.12
   (S)-1-pyrroline-5-carboxylate + 2 H2O + NAD(1-) -> L-glutamate(1-) + hydron + NADH(2-)  (cytosol)
   Genes: GDFGGECI_04434

29. Glutathionylspermidine synthetase (GSPMDS), EC 6.3.1.8, 6.3.1.9
   ATP(4-) + glutathionate(1-) + spermidine(3+) -> ADP(3-) + glutathionylspermidinium(2+) + hydron + phosphate  (cytosol)
   Genes: GDFGGECI_01781

30. Glutathionylspermidine amidase (GSPMDA), EC 3.5.1.-, 3.5.1.78
   glutathionylspermidinium(2+) + H2O -> glutathionate(1-) + spermidine(3+)  (cytosol)
   Genes: GDFGGECI_01781

31. Spermidine acetyltransferase (SPMDAT1), EC 2.3.1.57
   acetyl-CoA(4-) + spermidine(3+) -> N(1)-acetylspermidinium(2+) + coenzyme A(4-) + hydron  (cytosol)
   Genes: GDFGGECI_00230

32. Spermidine acetyltransferase (N8) (SPMDAT2), EC 2.3.1.57, 2.6.1.29
   acetyl-CoA(4-) + spermidine(3+) -> coenzyme A(4-) + hydron + N(8)-acetylspermidinium(2+)  (cytosol)
   Genes: GDFGGECI_00230

33. aminopropylcadaverine synthase (APCS), EC 2.5.1, 2.5.1.16
   cadaverine(2+) + S-adenosylmethioninaminium -> 5'-S-methyl-5'-thioadenosine + hydron + aminopropylcadaverine(3+)  (cytosol)
   Genes: GDFGGECI_03585

34. succinate-semialdehyde dehydrogenase (NAD) (SSALx), EC 1.2.1.16, 1.2.1.24
   H2O + NAD(1-) + 4-oxobutanoate -> 2 hydron + NADH(2-) + succinate(2-)  (cytosol)
   Genes: GDFGGECI_00209

35. Arginine succinyltransferase (AST), EC 2.3.1.109
   L-argininium(1+) + succinyl-CoA(5-) -> coenzyme A(4-) + hydron + N(2)-(3-carboxylatopropionyl)-L-arginine(1-)  (cytosol)
   Genes: GDFGGECI_00402

36. carbamoyl-phosphate synthase (glutamine-hydrolysing) (CBPS), EC 6.3.5.5
   2 ATP(4-) + L-glutamine + H2O + hydrogencarbonate -> 2 ADP(3-) + carbamoyl phosphate(2-) + L-glutamate(1-) + 2 hydron + phosphate  (cytosol)
   Genes: GDFGGECI_03476 and GDFGGECI_03477

37. arginine decarboxylase (ARGDCpp), EC 4.1.1.19
   L-argininium(1+) + hydron -> agmatinium(2+) + CO2  (periplasm)
   Genes: GDFGGECI_01687

38. aminopeptidase (pro-gly) (AMPTASEPG)
   H2O + L-prolinylglycine zwitterion -> glycine + L-proline  (cytosol)
   Genes: GDFGGECI_01296 or GDFGGECI_04368 or GDFGGECI_03260 or GDFGGECI_03736

Genes: GDFGGECI_03742, GDFGGECI_01876, GDFGGECI_01390, GDFGGECI_00209, GDFGGECI_03584, GDFGGECI_01685, GDFGGECI_03042, GDFGGECI_01965, GDFGGECI_02850, GDFGGECI_03585, GDFGGECI_02849, GDFGGECI_00402, GDFGGECI_00399, GDFGGECI_01781, GDFGGECI_04434, GDFGGECI_00230, GDFGGECI_03842, GDFGGECI_03254, GDFGGECI_00403, GDFGGECI_00401, GDFGGECI_02151, GDFGGECI_02852, GDFGGECI_03476, GDFGGECI_03477, GDFGGECI_03741, GDFGGECI_01389, GDFGGECI_01687, GDFGGECI_02851, GDFGGECI_00400, GDFGGECI_00153, GDFGGECI_03628, GDFGGECI_01581, GDFGGECI_01712, GDFGGECI_04133, GDFGGECI_01296, GDFGGECI_04368, GDFGGECI_03260, GDFGGECI_03736